AGORA2 Enterococcus faecalis SF28073: genome-scale metabolic model of Enterococcus faecalis SF28073 (version 2.01)
AGORA2 reconstructs the metabolism of human-associated microbes: drafts from KBase/ModelSEED refined with the DEMETER pipeline (Heinken et al. 2023, PMID 36658342).

The model has 1244 reactions, 1061 metabolites and 796 genes. Metabolites by compartment: cytosol 895, extracellular space 166.

Subsystems (reactions, genes):
- Exchange/demand reaction: 181, 124
- Transport, extracellular: 178, 183
- Glycerophospholipid metabolism: 155, 22
- Fatty acid synthesis: 109, 6
- Nucleotide interconversion: 71, 37
- Cell wall biosynthesis: 64, 31
- Glycolysis/gluconeogenesis: 30, 37
- Pentose phosphate pathway: 25, 20
- Ubiquinone and other terpenoid-quinone biosynthesis: 24, 10
- Folate metabolism: 22, 17
- Pyrimidine synthesis: 22, 16
- Pyruvate metabolism: 20, 24
- Peptide metabolism: 18, 2
- Pyrimidine catabolism: 16, 12
- Arginine and proline metabolism: 15, 20
- Valine, leucine, and isoleucine metabolism: 14, 7
- Purine catabolism: 12, 12
- Aminosugar metabolism: 12, 15
- Methionine and cysteine metabolism: 12, 17
- Terpenoid backbone biosynthesis: 12, 6
- Vitamin B12 metabolism: 11, 1
- CoA synthesis: 11, 13
- Purine synthesis: 11, 12
- Glycine, serine, alanine, and threonine metabolism: 11, 10
- Reactions with no subsystem: 11, 10
- Phenylalanine metabolism: 11, 13
- NAD metabolism: 11, 9
- Starch and sucrose metabolism: 10, 11
- Thiamine metabolism: 9, 11
- Fructose and mannose metabolism: 8, 6
- Galactose metabolism: 8, 13
- Lysine metabolism: 7, 6
- Heme synthesis: 7, 2
- Pentose and glucuronate interconversions: 6, 8
- Alanine and aspartate metabolism: 6, 7
- Glutamate metabolism: 6, 7
- Drug metabolism: 6, 7
- Tyrosine metabolism: 5, 6
- Squalene and cholesterol synthesis: 5, 5
- Vitamin B2 metabolism: 5, 5
- Propanoate metabolism: 4, 4
- Nucleotide salvage pathway: 4, 4
- Glutathione metabolism: 4, 4
- Citric acid cycle: 4, 6
- Cholesterol metabolism: 4, 5
- Urea cycle: 4, 2
- Vitamin B6 metabolism: 3, 3
- Fatty acid oxidation: 3, 5
- Butanoate metabolism: 3, 2
- Plant polysaccharide degradation: 3, 0
- Inositol phosphate metabolism: 3, 1
- Glyoxylate and dicarboxylate metabolism: 3, 2
- ROS detoxification: 3, 3
- Nucleotide sugar metabolism: 2, 3
- tRNA Charging: 2, 1
- Selenoamino acid metabolism: 2, 2
- Unassigned: 2, 5
- Benzoate degradation: 1, 1
- Aminobenzoate degradation: 1, 1
- Ascorbate and aldarate metabolism: 1, 1
- Beta-alanine metabolism: 1, 1
- Biotin metabolism: 1, 3
- Heparan sulfate degradation: 1, 2
- Tetrahydrobiopterin metabolism: 1, 1
- Miscellaneous: 1, 0
- Biosynthesis of siderophore group nonribosomal peptides: 1, 1
- Oxidative phosphorylation: 1, 1
- Lipoate metabolism: 1, 2
- Lipopolysaccharide biosynthesis: 1, 1
- Others: 1, 1
- Sulfur metabolism: 1, 2